One subsystem of Lactobacillus delbrueckii subsp. lactis DSM 20072 (Tjmoutinho/Lactobacillus), a genome-scale metabolic model of Lactobacillus delbrueckii subsp. lactis DSM 20072: 7 reactions and 4 genes.
The model file names no subsystems; reactions are grouped by the subsystem or pathway that their identifiers have in BiGG, VMH, KEGG or MetaCyc, so a group may be only a fragment of its pathway.

1. rxn04723, EC 1.2.1.-
   H2O + NAD + 3-Methylsalicylaldehyde <=> NADH + 2 H+ + 3-Methylsalicylate  (cytosol)
   Genes: 888027_._3_._peg_._314

2. (2-naphthyl)methanol:NAD+ oxidoreductase, EC 1.1.1.1
   NAD + (2-Naphthyl)methanol <=> NADH + H+ + 2-Naphthaldehyde  (cytosol)
   Genes: 888027_._3_._peg_._107 or 888027_._3_._peg_._1813 or 888027_._3_._peg_._593

3. rxn04737, EC 1.2.1.-
   H2O + NAD + 2-Naphthaldehyde <=> NADH + 2 H+ + 2-Naphthoic acid  (cytosol)
   Genes: 888027_._3_._peg_._314

4. salicylaldehyde:NAD+ oxidoreductase, EC 1.2.1.-, 1.2.1.65
   H2O + NAD + Salicylaldehyde <=> NADH + 2 H+ + SALC  (cytosol)
   Genes: 888027_._3_._peg_._314

5. 1-hydroxymethylnaphthalene:NAD+ oxidoreductase, EC 1.1.1.1
   NAD + 1-Naphthalenemethanol <=> NADH + H+ + 1-Naphthaldehyde  (cytosol)
   Genes: 888027_._3_._peg_._107 or 888027_._3_._peg_._1813 or 888027_._3_._peg_._593

6. rxn04727, EC 1.2.1.-
   H2O + NAD + 1-Naphthaldehyde <=> NADH + 2 H+ + 1-Naphthoic acid  (cytosol)
   Genes: 888027_._3_._peg_._314

7. rxn04744, EC 1.2.1.-
   H2O + NAD + 4-Hydroxymethylsalicylaldehyde <=> NADH + 2 H+ + 4-Hydroxymethylsalicylate  (cytosol)
   Genes: 888027_._3_._peg_._314

Genes: 888027_._3_._peg_._314, 888027_._3_._peg_._107, 888027_._3_._peg_._1813, 888027_._3_._peg_._593

Subsystem: Naphthalene degradation